One subsystem of filtered-Reactions.tbl (DriesClose/Validation-PaRMMoSaHN), a genome-scale metabolic model of an organism or community that the file does not name: 41 reactions and 6 genes.

1. 2,5-dioxopentanoate:NADP+ 5-oxidoreductase, EC 1.2.1.3, 1.1.1.70
   H2O + NADP + 2,5-Dioxopentanoate ⇌ 2 H+ + 2-Oxoglutarate + NADPH  (cytosol)
   Genes: OCPOBL_10960
   KEGG R00264; MetaNetX MNXR106443

2. Ethanol:NAD+ oxidoreductase, EC 1.1.1.1
   NAD + Ethanol ⇌ H+ + NADH + Acetaldehyde  (cytosol)
   Genes: OCPOBL_06535 or OCPOBL_08295 or OCPOBL_15640
   KEGG R00754; MetaNetX MNXR95725

3. Acetaldehyde:NAD+ oxidoreductase, EC 1.2.1.3, 1.1.1.70
   H2O + NAD + Acetaldehyde → 2 H+ + NADH + Acetate  (cytosol)
   Genes: OCPOBL_10960
   KEGG R00710; MetaNetX MNXR95749

4. aldehyde dehydrogenase, putative / antiquitin, putative, EC 1.2.1.3, 1.1.1.70
   H2O + NADP + Acetaldehyde → 2 H+ + NADPH + Acetate  (cytosol)
   Genes: OCPOBL_10960

5. 3-aminopropanal:NAD+ oxidoreductase, EC 1.2.1.3, 1.1.1.70
   2 H+ + NADH + beta-Alanine ⇌ H2O + NAD + 3-Aminopropanal  (cytosol)
   Genes: OCPOBL_10960
   KEGG R00904; MetaNetX MNXR95748

6. Glycerol:NAD+ oxidoreductase, EC 1.1.1.1
   NAD + Glycerol ⇌ H+ + NADH + D-Glyceraldehyde  (cytosol)
   Genes: OCPOBL_02805 or OCPOBL_03470 or OCPOBL_06535 or OCPOBL_08295 or OCPOBL_15640
   KEGG R01036; MetaNetX MNXR95709

7. D-Glyceraldehyde:NAD+ oxidoreductase, EC 1.2.1.3, 1.1.1.70
   H2O + NAD + D-Glyceraldehyde → 2 H+ + NADH + Glycerate  (cytosol)
   Genes: OCPOBL_10960
   KEGG R01752; MetaNetX MNXR100310

8. 4-Aminobutyraldehyde:NAD+ oxidoreductase, EC 1.2.1.3, 1.1.1.70
   H2O + NADP + 4-Aminobutanal → 2 H+ + NADPH + GABA  (cytosol)
   Genes: OCPOBL_10960
   KEGG R01986; MetaNetX MNXR94991

9. Retinol:NAD+ oxidoreductase, EC 1.1.1.1
   NAD + Retinol ⇌ H+ + NADH + Retinal  (cytosol)
   Genes: OCPOBL_06535 or OCPOBL_08295 or OCPOBL_15640
   KEGG R02124; MetaNetX MNXR103439

10. Propane-1,3-diol:NAD+ 1-oxidoreductase, EC 1.1.1.1
   H+ + NADH + Propanal ⇌ NAD + Optal  (cytosol)
   Genes: OCPOBL_06535 or OCPOBL_08295 or OCPOBL_10960 or OCPOBL_15640
   KEGG R02377; MetaNetX MNXR95727

11. 4-aminobutanal:NAD+ 1-oxidoreductase, EC 1.2.1.3, 1.1.1.70
   H2O + NAD + 4-Aminobutanal → 2 H+ + NADH + GABA  (cytosol)
   Genes: OCPOBL_10960
   KEGG R02549; MetaNetX MNXR95191

12. Phenylethylalcohol:NAD+ oxidoreductase, EC 1.1.1.1
   NAD + 2-phenylethanol ⇌ H+ + NADH + alpha-Tolualdehyde  (cytosol)
   Genes: OCPOBL_06535 or OCPOBL_08295 or OCPOBL_15640
   KEGG R02611; MetaNetX MNXR95722

13. Indole-3-acetaldehyde:NAD+ oxidoreductase, EC 1.2.1.3, 1.1.1.70
   H2O + NAD + Indoleacetaldehyde ⇌ 2 H+ + NADH + Indoleacetate  (cytosol)
   Genes: OCPOBL_10960
   KEGG R02678; MetaNetX MNXR95744

14. 2-Propyn-1-al:NAD+ oxidoreductase, EC 1.2.1.3, 1.1.1.70
   H2O + NAD + 2-Propyn-1-al ⇌ 2 H+ + NADH + Propynoate  (cytosol)
   Genes: OCPOBL_10960
   KEGG R02940; MetaNetX MNXR107839

15. D-Glucuronolactone:NAD+ oxidoreductase, EC 1.2.1.3, 1.1.1.70
   2 H2O + NAD + Glucurone → 3 H+ + NADH + D-Glucarate  (cytosol)
   Genes: OCPOBL_10960
   KEGG R02957; MetaNetX MNXR95753

16. 4-Trimethylammoniobutanal:NAD+ 1-oxidoreductase, EC 1.2.1.3, 1.1.1.70
   H2O + NAD + 4-Trimethylammoniobutanal ⇌ 2 H+ + NADH + gamma-butyrobetaine  (cytosol)
   Genes: OCPOBL_10960
   KEGG R03283; MetaNetX MNXR108074

17. 3,4-Dihydroxyphenylacetaldehyde:NAD+ oxidoreductase, EC 1.2.1.3, 1.1.1.70
   H2O + NAD + Protocatechuatealdehyde ⇌ 2 H+ + NADH + Homoprotocatechuate  (cytosol)
   Genes: OCPOBL_10960
   KEGG R03300; MetaNetX MNXR94831

18. (S)-Methylmalonate semialdehyde:NAD+ oxidoreductase, EC 1.2.1.3, 1.1.1.70
   H2O + NAD + 3-Oxo-2-methylpropanoate ⇌ 2 H+ + NADH + Methylmalonate  (cytosol)
   Genes: OCPOBL_10960

19. Imidazole acetaldehyde:NAD+ oxidoreductase, EC 1.2.1.3, 1.1.1.70
   H2O + NAD + Imidazole acetaldehyde ⇌ 2 H+ + NADH + 4-Imidazoleacetate  (cytosol)
   Genes: OCPOBL_10960
   KEGG R04065; MetaNetX MNXR95745

20. 4-Hydroxyphenylethanol:NAD+ oxidoreductase, EC 1.1.1.1
   NAD + Tyrosol ⇌ H+ + NADH + 4-Hydroxyphenylacetaldehyde  (cytosol)
   Genes: OCPOBL_06535 or OCPOBL_08295 or OCPOBL_15640
   KEGG R04304; MetaNetX MNXR108795

21. rxn03282, EC 1.1.1.1
   NAD + 5beta-Cholestane-3alpha,7alpha,26-triol ⇌ H+ + NADH + 3alpha,7alpha-Dihydroxy-5beta-cholestan-26-al  (cytosol)
   Genes: OCPOBL_06535 or OCPOBL_08295 or OCPOBL_15640
   KEGG R04805; MetaNetX MNXR109129

22. 3alpha,7alpha-Dihydroxy-5beta-cholestan-26-al:NAD+ oxidoreductase, EC 1.2.1.3, 1.1.1.70
   H2O + NAD + 3alpha,7alpha-Dihydroxy-5beta-cholestan-26-al ⇌ 2 H+ + NADH + 3alpha,7alpha-Dihydroxy-5beta-cholestanate  (cytosol)
   Genes: OCPOBL_10960
   KEGG R04506; MetaNetX MNXR108934

23. 3,4-Dihydroxyphenylethyleneglycol:NAD+ oxidoreductase, EC 1.1.1.1
   NAD + 3,4-Dihydroxyphenylethyleneglycol ⇌ H+ + NADH + 3,4-Dihydroxymandelaldehyde  (cytosol)
   Genes: OCPOBL_06535 or OCPOBL_08295 or OCPOBL_15640
   KEGG R04880; MetaNetX MNXR94833

24. 3,4-Dihydroxymandelaldehyde:NAD+ oxidoreductase, EC 1.2.1.3, 1.1.1.70
   H2O + NAD + 3,4-Dihydroxymandelaldehyde ⇌ 2 H+ + NADH + Dihydroxymandelic acid  (cytosol)
   Genes: OCPOBL_10960
   KEGG R04882; MetaNetX MNXR109188

25. 3-Methoxy-4-hydroxyphenylglycolaldehyde:NAD+ oxidoreductase, EC 1.2.1.3, 1.1.1.70
   H2O + NAD + 3-Methoxy-4-hydroxyphenylglycolaldehyde ⇌ 2 H+ + NADH + Vanillylmandelic acid  (cytosol)
   Genes: OCPOBL_10960
   KEGG R04891; MetaNetX MNXR109196

26. 5-Hydroxyindoleacetaldehyde:NAD+ oxidoreductase, EC 1.2.1.3, 1.1.1.70
   H2O + NAD + 5-Hydroxyindoleacetaldehyde ⇌ 2 H+ + NADH + 5-Hydroxyindoleacetate  (cytosol)
   Genes: OCPOBL_10960
   KEGG R04903; MetaNetX MNXR109205

27. N4-Acetylaminobutanal:NAD+ oxidoreductase, EC 1.2.1.3, 1.1.1.70
   H2O + NAD + N4-Acetylaminobutanal ⇌ 2 H+ + NADH + 4-Acetamidobutanoate  (cytosol)
   Genes: OCPOBL_10960
   KEGG R05050; MetaNetX MNXR101805

28. Chloroacetaldehyde:NAD+ oxidoreductase, EC 1.2.1.3, 1.1.1.70
   H2O + NAD + 2-Chloroethanal ⇌ 2 H+ + NADH + Chloroacetic acid  (cytosol)
   Genes: OCPOBL_10960
   KEGG R05286; MetaNetX MNXR109457

29. 3-Methylbutanol:NAD(P) oxidoreductase, EC 1.1.1.1
   NAD + Isoamyl alcohol ⇌ H+ + NADH + 3-Methylbutanal  (cytosol)
   Genes: OCPOBL_06535 or OCPOBL_08295 or OCPOBL_15640
   MetaNetX MNXR95720

30. Aldehyde:NAD+ oxidoreductase, EC 1.2.1.3, 1.1.1.70
   H2O + NAD + Perillaldehyde ⇌ 2 H+ + NADH + Perillic acid  (cytosol)
   Genes: OCPOBL_10960
   KEGG R06366; MetaNetX MNXR110183

31. 1-hydroxymethylnaphthalene:NAD+ oxidoreductase, EC 1.1.1.1
   NAD + 1-Naphthalenemethanol ⇌ H+ + NADH + 1-Naphthaldehyde  (cytosol)
   Genes: OCPOBL_06535 or OCPOBL_08295 or OCPOBL_15640
   KEGG R06917; MetaNetX MNXR110642

32. (2-naphthyl)methanol:NAD+ oxidoreductase, EC 1.1.1.1
   NAD + (2-Naphthyl)methanol ⇌ H+ + NADH + 2-Naphthaldehyde  (cytosol)
   Genes: OCPOBL_06535 or OCPOBL_08295 or OCPOBL_15640
   KEGG R06927; MetaNetX MNXR110652

33. Trichloroethanol:NAD+ oxidoreductase, EC 1.1.1.1
   H+ + NADH + Chloral hydrate → H2O + NAD + Trichloroethanol  (cytosol)
   Genes: OCPOBL_06535 or OCPOBL_08295 or OCPOBL_15640
   KEGG R07105; MetaNetX MNXR110813

34. 1-octanal dehydrogenase (NAD+), EC 1.2.1.3, 1.1.1.70
   H2O + NAD + octanal ⇌ 2 H+ + NADH + octanoate  (cytosol)
   Genes: OCPOBL_10960
   MetaNetX MNXR95760

35. alcophosphamide:NAD+ oxidoreductase, EC 1.1.1.1
   H+ + NADH + Aldophosphamide ⇌ NAD + Alcophosphamide  (cytosol)
   Genes: OCPOBL_06535 or OCPOBL_08295 or OCPOBL_15640
   KEGG R08281; MetaNetX MNXR111836

36. 2-phenyl-1,3-propanediol monocarbamate:NAD+ oxidoreductase, EC 1.1.1.1
   NAD + 2-Phenyl-1,3-propanediol monocarbamate ⇌ H+ + NADH + 3-Carbamoyl-2-phenylpropionaldehyde  (cytosol)
   Genes: OCPOBL_06535 or OCPOBL_08295 or OCPOBL_15640
   KEGG R08306; MetaNetX MNXR111858

37. 4-hydroxy-5-phenyltetrahydro-1,3-oxazin-2-one:NAD+ oxidoreductase, EC 1.1.1.1
   NAD + 4-Hydroxy-5-phenyltetrahydro-1,3-oxazin-2-one ⇌ H+ + NADH + 5-Phenyl-1,3-oxazinane-2,4-dione  (cytosol)
   Genes: OCPOBL_06535 or OCPOBL_08295 or OCPOBL_15640
   KEGG R08310; MetaNetX MNXR111862

38. trans-3-Chloro-2-propene-1-ol:NAD+ oxidoreductase, EC 1.1.1.1
   NAD + trans-3-Chloro-2-propene-1-ol ⇌ H+ + NADH + 3-Chloroallyl aldehyde  (cytosol)
   Genes: OCPOBL_06535 or OCPOBL_08295 or OCPOBL_15640
   KEGG R05233; MetaNetX MNXR109409

39. cis-3-Chloro-2-propene-1-ol:NAD+ oxidoreductase, EC 1.1.1.1
   NAD + cis-3-Chloro-2-propene-1-ol ⇌ H+ + NADH + cis-3-Chloroallyl aldehyde  (cytosol)
   Genes: OCPOBL_06535 or OCPOBL_08295 or OCPOBL_15640
   KEGG R05234; MetaNetX MNXR109410

40. 3-Butyn-1-al:NAD+ oxidoreductase, EC 1.2.1.3, 1.1.1.70
   H2O + NAD + 3-Butyn-1-al ⇌ 2 H+ + NADH + 3-Butynoate  (cytosol)
   Genes: OCPOBL_10960

41. ALDEHYDE DEHYDROGENASE, EC 1.2.1.3, 1.1.1.70
   H2O + NAD + 2-Oxopropanal → Pyruvate + 2 H+ + NADH  (cytosol)
   Genes: OCPOBL_10960

Genes: OCPOBL_10960, OCPOBL_06535, OCPOBL_08295, OCPOBL_15640, OCPOBL_02805, OCPOBL_03470

Subsystem: phytol degradation